A KEGG organism pathway
Organism: Polaribacter sp. ALD11 (Prokaryotes > Bacteria > Bacteroidota > Polaribacter)
Genes are placed on KEGG's reference pathway by orthology. The organism may not use every step.
Only part of this genome's gene assignments is listed here.

Genes
* groL (CW731_12900): chaperonin GroEL [K04077; EC 5.6.1.7]
* CW731_06970: molecular chaperone HtpG [K04079]

Name of this pathway: Integrated stress response (ISR) signaling pathway - Polaribacter sp. ALD11
KEGG pathway poa04156
Class: Cellular Processes > Cell growth and death
